Valine, leucine and isoleucine biosynthesis in Methylomonas denitrificans
Subsystem of KBase model GCF_000785705.2, a genome-scale metabolic model of Methylomonas denitrificans. It holds 8 reactions and 8 genes.
The model file names no subsystems; reactions are grouped by the subsystem or pathway that their identifiers have in BiGG, VMH, KEGG or MetaCyc, so a group may be only a fragment of its pathway.

1. acetyl-CoA:3-methyl-2-oxobutanoate C-acetyltransferase (thioester-hydrolysing, carboxymethyl-forming), EC 2.3.3.13, 4.1.3.12
   H2O + Acetyl-CoA + 3-Methyl-2-oxobutanoate => CoA + H+ + 2-Isopropylmalate  (cytosol)
   Genes: JT25_RS20075 and JT25_RS16055
   KEGG R01213

2. 2-Isopropylmalate hydro-lyase, EC 4.2.1.33
   2-Isopropylmalate <=> H2O + 2-Isopropylmaleate  (cytosol)
   Genes: JT25_RS14050 or JT25_RS14055 or (JT25_RS14050 and JT25_RS14055)
   KEGG R03968

3. 3-Isopropylmalate hydro-lyase, EC 4.2.1.33
   3-Isopropylmalate <=> H2O + 2-Isopropylmaleate  (cytosol)
   Genes: JT25_RS14050 or JT25_RS14055 or (JT25_RS14055 and JT25_RS14050)
   KEGG R04001

4. (S)-2-Aceto-2-hydroxybutanoate:NADP+ oxidoreductase (isomerizing), EC 1.1.1.86, 5.4.99.3
   2-Aceto-2-hydroxybutanoate <=> (R)-3-Hydroxy-3-methyl-2-oxopentanoate  (cytosol)
   Genes: JT25_RS16075
   KEGG R05069

5. (R)-2,3-Dihydroxy-3-methylpentanoate:NADP+ oxidoreductase (isomerizing), EC 1.1.1.86
   NADP + 2,3-Dihydroxy-3-methylvalerate <=> NADPH + H+ + (R)-3-Hydroxy-3-methyl-2-oxopentanoate  (cytosol)
   Genes: JT25_RS16075
   KEGG R05068

6. 3-Isopropylmalate:NAD+ oxidoreductase, EC 1.1.1.85
   NAD + 3-Isopropylmalate <=> NADH + H+ + 2-isopropyl-3-oxosuccinate  (cytosol)
   Genes: JT25_RS18960 and JT25_RS14045
   KEGG R04426

7. (R)-2,3-Dihydroxy-3-methylpentanoate hydro-lyase, EC 4.2.1.9
   2,3-Dihydroxy-3-methylvalerate => H2O + 3MOP  (cytosol)
   Genes: JT25_RS17290
   KEGG R05070

8. (R)-2,3-Dihydroxy-3-methylbutanoate:NADP+ oxidoreductase (isomerizing), EC 1.1.1.86
   NADP + 2,3-Dihydroxy-isovalerate <=> NADPH + H+ + 2-Oxo-3-hydroxyisovalerate  (cytosol)
   Genes: JT25_RS16075
   KEGG R04440